Riboflavin metabolism in Streptomyces avermitilis (strain ATCC 31267 / DSM 46492 / JCM 5070 / NCIMB 12804 / NRRL 8165 / MA-4680)
Subsystem of Path2Models BMID000000141877, a genome-scale metabolic model of Streptomyces avermitilis (strain ATCC 31267 / DSM 46492 / JCM 5070 / NCIMB 12804 / NRRL 8165 / MA-4680). It holds 13 reactions and 28 genes.
The model assigns no subsystems; reactions are grouped by the KEGG pathway of their KEGG reaction, so a group may be only a fragment of its pathway. Arrows are two-way because the pipeline did not curate directions.

- 2 H2O + 2 1,4-benzoquinone <-> 2 hydroquinone + dioxygen in the intracellular. Hydroquinone:oxygen oxidoreductase (EC 1.14.18.1), encoded by melC2 [SAV_1137] or SAVERM_RS27680 [SAV_5362].
- H(+) + ATP + flavin mononucleotide <-> diphosphate(3-) + FAD in the intracellular. ATP:FMN adenylyltransferase (EC 2.7.7.2), encoded by SAVERM_RS13280 [SAV_2546] or MetaCyc_GJU1_2562_MONOMER.
- 3 H2O + GTP <-> 2 H(+) + diphosphate(3-) + formate + 2,5-diamino-4-hydroxy-6-(5-phosphonatoribosylamino)pyrimidine(3-) in the intracellular. GTP 7,8-8,9-dihydrolase (diphosphate-forming) (EC 3.5.4.25), encoded by ribA [SAV_1791] or SAVERM_RS21260 [SAV_4121] or SAVERM_RS03220 [SAV_545] or SAVERM_RS35475 [SAV_6904] or MetaCyc_GJU1_1802_MONOMER or MetaCyc_GJU1_551_MONOMER or MetaCyc_GJU1_4155_MONOMER or MetaCyc_GJU1_6997_MONOMER.
- H(+) + H2O + 2,5-diamino-4-hydroxy-6-(5-phosphonatoribosylamino)pyrimidine(3-) <-> NH4(+) + 5-amino-6-(5-phospho-D-ribosylamino)uracil in the intracellular. 2,5-Diamino-6-hydroxy-4-(5-phosphoribosylamino)-pyrimidine 2-aminohydrolase (EC 3.5.4.26), encoded by MetaCyc_GJU1_7707_MONOMER.
- H(+) + 5-amino-6-(5-phospho-D-ribosylamino)uracil + NADPH <-> 5-amino-6-(5-phospho-D-ribitylamino)uracil + NADP(+) in the intracellular. 5-amino-6-(5-phosphoribitylamino)uracil:NADP+ 1'-oxidoreductase (EC 1.1.1.193), encoded by SAP1p36 or SAVERM_RS11575 [SAV_2208] or SAVERM_RS21250 [SAV_4119] or MetaCyc_GJU1_7707_MONOMER.
- 5-amino-6-(D-ribitylamino)uracil + phosphate <-> 5-amino-6-(5-phospho-D-ribitylamino)uracil + H2O in the intracellular. R07280 (EC 3.1.3.-), no gene assigned.
- 2 H(+) + flavin mononucleotide + NADPH <-> FMNH2 + NADP(+) in the intracellular. FMNH2:NADP+ oxidoreductase (EC 1.5.1.-, 1.5.1.29, 1.5.1.38, 1.5.1.39), encoded by ssuE [SAV_1207] or SAVERM_RS24600 [SAV_4764] or MetaCyc_GJU1_1214_MONOMER or MetaCyc_GJU1_2300_MONOMER or MetaCyc_GJU1_3842_MONOMER or MetaCyc_GJU1_3859_MONOMER or MetaCyc_GJU1_4821_MONOMER.
- 2 H(+) + NADH(2-) + flavin mononucleotide <-> FMNH2 + NAD(+) in the intracellular. FMNH2:NAD+ oxidoreductase (EC 1.5.1.-, 1.5.1.29, 1.5.1.39, 1.5.1.41, 1.5.1.42), encoded by ssuE [SAV_1207] or SAVERM_RS24600 [SAV_4764] or MetaCyc_GJU1_843_MONOMER.
- H(+) + 1-deoxy-L-glycero-tetrulose 4-phosphate + formate <-> D-ribulose 5-phosphate(2-) in the intracellular. D-ribulose 5-phosphate formate-lyase (L-3,4-dihydroxybutan-2-one 4-phosphate-forming) (EC 4.1.99.12), encoded by SAVERM_RS35475 [SAV_6904] or MetaCyc_GJU1_6997_MONOMER.
- H(+) + flavin mononucleotide + ADP <-> riboflavin + ATP in the intracellular. ATP:riboflavin 5'-phosphotransferase (EC 2.7.1.26), encoded by SAVERM_RS13280 [SAV_2546] or MetaCyc_GJU1_2562_MONOMER.
- H(+) + riboflavin + 5-amino-6-(D-ribitylamino)uracil <-> H(+) + 2 6,7-dimethyl-8-(1-D-ribityl)lumazine in the intracellular. 6,7-Dimethyl-8-(1-D-ribityl)lumazine:6,7-dimethyl-8-(1-D-ribityl)lumazine 2,3-butanediyltransferase (EC 2.5.1.9), encoded by SAVERM_RS35465 [SAV_6902] or MetaCyc_GJU1_6995_MONOMER.
- H(+) + 6,7-dimethyl-8-(1-D-ribityl)lumazine + 2 H2O + phosphate <-> H(+) + 1-deoxy-L-glycero-tetrulose 4-phosphate + 5-amino-6-(D-ribitylamino)uracil in the intracellular. 5-amino-6-(D-ribitylamino)uracil butanedionetransferase (EC 2.5.1.78, 2.5.1.9), encoded by ribH [SAV_6905] or MetaCyc_GJU1_6998_MONOMER.
- H(+) + CDP + flavin mononucleotide <-> riboflavin + CTP(3-) in the intracellular. CTP:riboflavin 5'-phosphotransferase (EC 2.7.1.161), encoded by SAVERM_RS13280 [SAV_2546].

Genes: SAVERM_RS35475, MetaCyc_GJU1_6997_MONOMER, melC2, SAVERM_RS27680, SAVERM_RS13280, MetaCyc_GJU1_2562_MONOMER, ribA, SAVERM_RS21260, SAVERM_RS03220, MetaCyc_GJU1_1802_MONOMER, MetaCyc_GJU1_551_MONOMER, MetaCyc_GJU1_4155_MONOMER, SAP1p36, SAVERM_RS11575, SAVERM_RS21250, MetaCyc_GJU1_7707_MONOMER, ribH, MetaCyc_GJU1_6998_MONOMER, SAVERM_RS35465, MetaCyc_GJU1_6995_MONOMER, ssuE, SAVERM_RS24600, MetaCyc_GJU1_1214_MONOMER, MetaCyc_GJU1_2300_MONOMER, MetaCyc_GJU1_3842_MONOMER, MetaCyc_GJU1_3859_MONOMER, MetaCyc_GJU1_4821_MONOMER, MetaCyc_GJU1_843_MONOMER